One subsystem of GCA_051201525.1 (dienerlab/2026_strain_course), a genome-scale metabolic model of an organism or community that the file does not name: 3 reactions and 1 gene.

reaction | equation | compartment | EC | gene rule | PMID
N-Acetylneuraminate pyruvate-lyase (N-acetyl-D-mannosamine-forming) | Neu5Ac <-> Pyruvate + N-Acetyl-D-mannosamine | cytosol | 4.1.3.3 | CP170812_1_589 | -
N-Acetylneuraminate pyruvate-lyase (N-acetyl-D-mannosamine-forming) | 5-acetamido-3,5-dideoxy-D-glycero-alpha-D-galacto-non-2-ulopyranosonate <-> Pyruvate + N-Acetyl-D-mannosamine | cytosol | 4.1.3.3 | CP170812_1_589 | -
N-Acetylneuraminate pyruvate-lyase (N-acetyl-D-mannosamine-forming) | 5-acetamido-3,5-dideoxy-D-glycero-beta-D-galacto-non-2-ulopyranosonate <-> Pyruvate + N-Acetyl-D-mannosamine | cytosol | 4.1.3.3 | CP170812_1_589 | -

Subsystem: N-acetylneuraminate and N-acetylmannosamine degradation II